A KEGG organism pathway
Organism: Staphylococcus aureus subsp. aureus JH9 (MRSA/VISA) (Prokaryotes > Bacteria > Bacilli > Staphylococcus)
Projected from a reference pathway through KEGG orthologs, so not all of it need apply to this organism.

[Reactions]
L-Tyrosine <=> 3-(4-Hydroxyphenyl)pyruvate. L-Tyrosine + 2-Oxoglutarate <=> 3-(4-Hydroxyphenyl)pyruvate + L-Glutamate (R00734, EC 2.6.1.9). Catalysed by histidinol-phosphate aminotransferase: SaurJH9_0747, SaurJH9_2701.
3,4-Dihydroxyphenylethyleneglycol <=> 3,4-Dihydroxymandelaldehyde. 3,4-Dihydroxyphenylethyleneglycol + NAD+ <=> 3,4-Dihydroxymandelaldehyde + NADH + H+ (R04880, EC 1.1.1.1). Catalysed by acetaldehyde dehydrogenase / alcohol dehydrogenase: SaurJH9_0134; alcohol dehydrogenase, propanol-preferring: SaurJH9_0628.

This pathway is Tyrosine metabolism - Staphylococcus aureus subsp. aureus JH9 (MRSA/VISA).
KEGG pathway saj00350
Class: Metabolism > Amino acid metabolism
